# Cardiolipin Biosynthesis CL(16:1(9Z)/16:1(9Z)/18:2(9Z,12Z)/18:1(11Z)) (SMP0093026, PW094047)

Organism: Rattus norvegicus
Category: Metabolic

## Description
Cardiolipin (CL) is an important component of the inner mitochondrial membrane where it constitutes about 20% of the total lipid composition. It is essential for the optimal function of numerous enzymes that are involved in mitochondrial energy metabolism (Wikipedia). Cardiolipin biosynthesis occurs mainly in the mitochondria, but there also exists an alternative synthesis route for CDP-diacylglycerol that takes place in the endoplasmic reticulum. This second route may supplement this pathway. All membrane-localized enzymes are coloured dark green in the image. First, dihydroxyacetone phosphate (or glycerone phosphate) from glycolysis is used by the cytosolic enzyme glycerol-3-phosphate dehydrogenase [NAD(+)] to synthesize sn-glycerol 3-phosphate. Second, the mitochondrial outer membrane enzyme glycerol-3-phosphate acyltransferase esterifies an acyl-group to the sn-1 position of sn-glycerol 3-phosphate to form 1-acyl-sn-glycerol 3-phosphate (lysophosphatidic acid or LPA). Third, the enzyme 1-acyl-sn-glycerol-3-phosphate acyltransferase converts LPA into phosphatidic acid (PA or 1,2-diacyl-sn-glycerol 3-phosphate) by esterifying an acyl-group to the sn-2 position of the glycerol backbone. PA is then transferred to the inner mitochondrial membrane to continue cardiolipin synthesis. Fourth, magnesium-dependent phosphatidate cytidylyltransferase catalyzes the conversion of PA into CDP-diacylglycerol. Fifth, CDP-diacylglycerol--glycerol-3-phosphate 3-phosphatidyltransferase synthesizes phosphatidylglycerophosphate (PGP). Sixth, phosphatidylglycerophosphatase and protein-tyrosine phosphatase dephosphorylates PGP to form phosphatidylglycerol (PG). Last, cardiolipin synthase catalyzes the synthesis of cardiolipin by transferring a phosphatidyl group from a second CDP-diacylglycerol to PG. It requires a divalent metal cation cofactor.

## Reactions
1. NADH + Dihydroxyacetone phosphate + Hydrogen Ion => NAD + Glycerol 3-phosphate; catalysed by Glycerol-3-phosphate dehydrogenase [NAD(+)], cytoplasmic (Gpd1l)
2. Palmitoleyl-CoA + Glycerol 3-phosphate => Coenzyme A + LPA(16:1(9Z)/0:0); catalysed by Glycerol-3-phosphate acyltransferase 2, mitochondrial (Gpat2)
3. LPA(16:1(9Z)/0:0) + Palmitoleyl-CoA => Coenzyme A + PA(16:1(9Z)/16:1(9Z)); catalysed by 1-acylglycerol-3-phosphate O-acyltransferase 1
4. Transport: PA(16:1(9Z)/16:1(9Z)) [Mitochondrial Outer Membrane] => PA(16:1(9Z)/16:1(9Z)) [Mitochondrial Inner Membrane]
5. Cytidine triphosphate + PA(16:1(9Z)/16:1(9Z)) => CDP-DG(16:1(9Z)/16:1(9Z)) + Pyrophosphate; catalysed by Phosphatidate cytidylyltransferase (Cds2); EC 2.7.7.41
6. CDP-DG(16:1(9Z)/16:1(9Z)) + Glycerol 3-phosphate => Cytidine monophosphate + PGP(16:1(9Z)/16:1(9Z)); catalysed by CDP-diacylglycerol--glycerol-3-phosphate 3-phosphatidyltransferase (Pgs1); EC 2.7.8.5
7. PGP(16:1(9Z)/16:1(9Z)) + Water => PG(16:1(9Z)/16:1(9Z)) + Phosphate; catalysed by Phosphatidylglycerophosphatase and protein-tyrosine phosphatase 1 (Ptpmt1)
8. CDP-DG(18:2(9Z,12Z)/18:1(11Z)) + PG(16:1(9Z)/16:1(9Z)) => Cytidine monophosphate + CL(16:1(9Z)/16:1(9Z)/18:2(9Z,12Z)/18:1(11Z)); catalysed by Cardiolipin synthase (CMP-forming) (Crls1)

## Linked pathways
Glycolysis via Dihydroxyacetone phosphate

## Proteins
Phosphatidate cytidylyltransferase (Cds2, G3V8W2); Phosphatidylglycerophosphatase and protein-tyrosine phosphatase 1 (Ptpmt1, G3V7B6); CDP-diacylglycerol--glycerol-3-phosphate 3-phosphatidyltransferase (Pgs1, D4A5W8); Cardiolipin synthase (CMP-forming) (Crls1, Q5U2V5); Glycerol-3-phosphate dehydrogenase [NAD(+)] (Gpd1l, D3ZAP9); Glycerol-3-phosphate acyltransferase 2, mitochondrial (Gpat2, D3ZI76); 1-acylglycerol-3-phosphate O-acyltransferase 1

## Metabolites
CDP-DG(16:1(9Z)/16:1(9Z)); CDP-DG(18:2(9Z,12Z)/18:1(11Z)); CL(16:1(9Z)/16:1(9Z)/18:2(9Z,12Z)/18:1(11Z)); Coenzyme A; Cytidine monophosphate; Cytidine triphosphate; Dihydroxyacetone phosphate; Glycerol 3-phosphate; Hydrogen Ion; LPA(16:1(9Z)/0:0); NAD; NADH; PA(16:1(9Z)/16:1(9Z)); PG(16:1(9Z)/16:1(9Z)); PGP(16:1(9Z)/16:1(9Z)); Palmitoleyl-CoA; Phosphate; Pyrophosphate; Water